Nicotinate and nicotinamide metabolism in Segatella bryantii
Subsystem of 77095.0 (lanl/friendlyNets), a genome-scale metabolic model of Segatella bryantii. It holds 14 reactions and 16 genes.
The model file names no subsystems; reactions are grouped by the subsystem or pathway that their identifiers have in BiGG, VMH, KEGG or MetaCyc, so a group may be only a fragment of its pathway.

reaction | equation | compartment | EC | gene rule | PMID
NAD+ phosphohydrolase | H2O + NAD => AMP + 2 H+ + Nicotinamide ribonucleotide | cytosol | 3.6.1.22, 3.6.1.9 | UKK77037.1 | -
Nicotinamide ribonucleotide phosphohydrolase | Nicotinamide ribonucleotide + H2O => N-Ribosylnicotinamide + Phosphate | cytosol | 3.1.3.5 | UKK75126.1 or UKK76043.1 or UKK76044.1 or UKK77038.1 or UKK75795.1 | -
N-Ribosylnicotinamide:orthophosphate ribosyltransferase | Phosphate + N-Ribosylnicotinamide <=> Nicotinamide + H+ + Ribose 1-phosphate | cytosol | 2.4.2.1 | UKK76601.1 or UKK76906.1 or UKK75348.1 | -
Nicotinate D-ribonucleoside:orthophosphate ribosyltransferase | Phosphate + Nicotinate D-ribonucleoside <=> Niacin + H+ + Ribose 1-phosphate | cytosol | 2.4.2.1 | UKK76601.1 or UKK76906.1 or UKK75348.1 | -
Nicotinate D-ribonucleotide:diphosphate phosphoribosyltransferase | PRPP + Niacin => PPi + Nicotinate ribonucleotide | cytosol | 2.4.2.11 | - | -
Nicotinate D-ribonucleotide phosphohydrolase | Nicotinate ribonucleotide + H2O => Nicotinate D-ribonucleoside + Phosphate | cytosol | 3.1.3.5 | UKK75126.1 or UKK76043.1 or UKK76044.1 or UKK77038.1 or UKK75795.1 | -
Nicotinamide-D-ribonucleotide amidohydrolase | H2O + Nicotinamide ribonucleotide <=> NH3 + Nicotinate ribonucleotide | cytosol | 3.5.1.42 | UKK77060.1 | -
ATP:nicotinamide-nucleotide adenylyltransferase | ATP + Nicotinate ribonucleotide <=> Deamido-NAD + PPi | cytosol | 2.7.7.1, 2.7.7.18 | UKK76459.1 | -
deamido-NAD+:ammonia ligase (AMP-forming) | ATP + NH3 + Deamido-NAD => NAD + PPi + AMP + 2 H+ | cytosol | 6.3.1.5, 6.3.5.1 | UKK76883.1 | -
ATP:nicotinamide-nucleotide adenylyltransferase | ATP + Nicotinamide ribonucleotide => NAD + PPi | cytosol | 2.7.7.1, 2.7.7.18 | UKK76459.1 | -
ATP:NAD+ 2'-phosphotransferase | ATP + NAD => NADP + ADP + H+ | cytosol | 2.7.1.23 | UKK76488.1 | -
L-aspartate:oxygen oxidoreductase | O2 + L-Aspartate => H2O2 + H+ + Iminoaspartate | cytosol | 1.4.3.16 | UKK75826.1 | -
glycerone phosphate:iminosuccinate alkyltransferase (cyclizing) | Glycerone-phosphate + Iminoaspartate => Quinolinate + 2 H2O + Phosphate | cytosol | 2.5.1.72 | UKK76287.1 | -
Nicotinate-nucleotide:pyrophosphate phosphoribosyltransferase (carboxylating) | H+ + PRPP + Quinolinate => CO2 + PPi + Nicotinate ribonucleotide | cytosol | 2.4.2.19 | UKK76889.1 | -